One subsystem of Methylococcus_capsulatus_str._Bath_SEED_model (yw595/SEED), a genome-scale metabolic model of Methylococcus capsulatus str. Bath: 23 reactions and 13 genes.

1. ATP:CMP phosphotransferase, EC 2.7.4.14, 2.7.4.25
   ATP + CMP <-> ADP + CDP  (cytosol)
   Genes: peg.780

2. ATP:nucleoside-diphosphate phosphatransferase, EC 2.7.4.6
   ATP + CDP <-> ADP + CTP  (cytosol)
   Genes: peg.2804

3. UTP:ammonia ligase(ADP-forming), EC 6.3.4.2
   ATP + NH3 + UTP <-> ADP + Phosphate + CTP + 2 H+  (cytosol)
   Genes: peg.2449

4. CTP aminohydrolase, EC 3.5.4.13
   H2O + CTP + H+ -> NH3 + UTP  (cytosol)
   Genes: peg.174

5. UTP:ammonia ligase(ADP-forming), EC 6.3.4.2
   H2O + ATP + L-Glutamine + UTP -> ADP + Phosphate + L-Glutamate + CTP + 2 H+  (cytosol)
   Genes: peg.2449

6. ATP:nucleoside-diphosphate phosphatransferase, EC 2.7.4.6
   ATP + UDP <-> ADP + UTP  (cytosol)
   Genes: peg.2804

7. ATP:nucleoside-diphosphate phosphatransferase, EC 2.7.4.6
   ATP + IDP <-> ADP + ITP  (cytosol)
   Genes: peg.2804

8. 5-Methylcytosine aminohydrolase, EC 3.5.4.1
   H2O + H+ + 5-Methylcytosine -> NH3 + Thymine  (cytosol)
   Genes: peg.611

9. Thymidine:orthophosphate deoxyribosyltransferase, EC 2.4.2.2, 2.4.2.4
   Phosphate + H+ + Thymidine <-> Thymine + deoxyribose-1-phosphate  (cytosol)
   Genes: (peg.1397) or (peg.2900)

10. 2'-Deoxycytidine 5'-monophosphate phosphohydrolase, EC 3.1.3.5
   H2O + dCMP -> Phosphate + H+ + Deoxycytidine  (cytosol)
   Genes: (peg.626) or (peg.942)

11. 5,10-Methylenetetrahydrofolate:dUMP C-methyltransferase, EC 2.1.1.45
   5-10-Methylenetetrahydrofolate + dUMP -> dTMP + Dihydrofolate  (cytosol)
   Genes: peg.2653

12. ATP:dTMP phosphotransferase, EC 2.7.4.9
   ATP + dTMP <-> ADP + dTDP  (cytosol)
   Genes: peg.1947

13. ATP:nucleoside-diphosphate phosphatransferase, EC 2.7.4.6
   ATP + dTDP <-> ADP + TTP  (cytosol)
   Genes: peg.2804

14. Thymidylate 5'-phosphohydrolase, EC 3.1.3.5
   H2O + dTMP -> Phosphate + H+ + Thymidine  (cytosol)
   Genes: (peg.626) or (peg.942)

15. TRDR, EC 1.8.1.9
   NADPH + H+ + trdox <-> NADP + trdrd  (cytosol)
   Genes: peg.1315

16. ATP:CMP phosphotransferase, EC 2.7.4.14, 2.7.4.25
   ATP + dCMP <-> ADP + dCDP  (cytosol)
   Genes: peg.780

17. ATP:nucleoside-diphosphate phosphatransferase, EC 2.7.4.6
   ATP + dCDP <-> ADP + dCTP  (cytosol)
   Genes: peg.2804

18. dCTP aminohydrolase, EC 3.5.4.13
   H2O + H+ + dCTP -> NH3 + dUTP  (cytosol)
   Genes: peg.174

19. ATP:nucleoside-diphosphate phosphatransferase, EC 2.7.4.6
   ATP + dUDP <-> ADP + dUTP  (cytosol)
   Genes: peg.2804

20. Cytosine aminohydrolase, EC 3.5.4.1
   H2O + H+ + Cytosine -> NH3 + Uracil  (cytosol)
   Genes: peg.611

21. UMP:pyrophosphate phosphoribosyltransferase, EC 2.4.2.9
   Uracil + PRPP -> PPi + UMP  (cytosol)
   Genes: peg.2275

22. Uridine 5'-monophosphate phosphohydrolase, EC 3.1.3.5
   H2O + UMP -> Phosphate + H+ + Uridine  (cytosol)
   Genes: (peg.626) or (peg.942)

23. Cytidine-5'-monophosphate phosphohydrolase, EC 3.1.3.5
   H2O + CMP -> Phosphate + H+ + Cytidine  (cytosol)
   Genes: (peg.626) or (peg.942)

Subsystem: pyrimidine conversions